Path2Models BMID000000141120: Valine, leucine and isoleucine degradation
Organism: Roseobacter litoralis (strain ATCC 49566 / DSM 6996 / JCM 21268 / NBRC 15278 / OCh 149)
30 reactions and 42 genes.
The model assigns no subsystems; reactions are grouped by the KEGG pathway of their KEGG reaction, so a group may be only a fragment of its pathway. Arrows are two-way because the pipeline did not curate directions.

1. succinyl-CoA:acetoacetate CoA-transferase (MNXR3946_i), EC 2.8.3.5
   acetoacetate + succinyl-CoA(5-) ⇌ acetoacetyl-CoA(4-) + succinate(2-)  (intracellular)
   Genes: RLO149_c012660 or RLO149_c012680

2. Acetyl-CoA:acetyl-CoA C-acetyltransferase (MNXR341_i), EC 2.3.1.16, 2.3.1.9
   CoA + acetoacetyl-CoA(4-) ⇌ 2 acetyl-CoA(4-)  (intracellular)
   Genes: RLO149_c004660 or RLO149_c027520 or RLO149_c039150 or RLO149_c044530

3. (S)-3-hydroxy-3-methylglutaryl-CoA acetoacetate-lyase (acetyl-CoA-forming) (MNXR2984_i), EC 4.1.3.4
   acetoacetate + acetyl-CoA(4-) ⇌ (3S)-3-hydroxy-3-methylglutaryl-CoA(5-)  (intracellular)
   Genes: RLO149_c025120 or MetaCyc_GJEH_2496_MONOMER

4. (S)-3-Hydroxy-3-methylglutaryl-CoA hydro-lyase (trans-3-methylglutaconyl-CoA-forming) (MNXR31881_i), EC 4.2.1.18
   H2O + 3-methylglutaconyl-CoA ⇌ (3S)-3-hydroxy-3-methylglutaryl-CoA(5-)  (intracellular)
   Genes: RLO149_c025110 or MetaCyc_GJEH_2495_MONOMER

5. R07600 (MNXR60444_i), EC 1.2.4.4
   H(+) + [Dihydrolipoyllysine-residue (2-methylpropanoyl)transferase] S-(2-methylpropanoyl)dihydrolipoyllysine + Thiamine diphosphate ⇌ 2-Methyl-1-hydroxypropyl-TPP + Enzyme N6-(lipoyl)lysine  (intracellular)
   Genes: RLO149_c015130

6. R07599 (MNXR60443_i), EC 1.2.4.4
   2 H(+) + 3-methyl-2-oxobutanoate + Thiamine diphosphate ⇌ CO(2) + 2-Methyl-1-hydroxypropyl-TPP  (intracellular)
   Genes: RLO149_c015130

7. R07603 (MNXR60447_i), EC 1.2.4.4
   2 H(+) + (S)-3-methyl-2-oxovalerate + Thiamine diphosphate ⇌ CO(2) + 2-Methyl-1-hydroxybutyl-TPP  (intracellular)
   Genes: RLO149_c015130 or RLO149_c007920 or RLO149_c014350 or RLO149_c031040

8. R07604 (MNXR60448_i), EC 1.2.4.4
   H(+) + [Dihydrolipoyllysine-residue (2-methylpropanoyl)transferase] S-(2-methylbutanoyl)dihydrolipoyllysine + Thiamine diphosphate ⇌ 2-Methyl-1-hydroxybutyl-TPP + Enzyme N6-(lipoyl)lysine  (intracellular)
   Genes: RLO149_c015130 or RLO149_c007920 or RLO149_c014350 or RLO149_c031040

9. enzyme N6-(dihydrolipoyl)lysine:NAD+ oxidoreductase (MNXR60456_i), EC 1.8.1.4
   H(+) + NADH(2-) + Enzyme N6-(lipoyl)lysine ⇌ dihydrolipoylprotein + NAD(+)  (intracellular)
   Genes: RLO149_c007920 or RLO149_c014350 or RLO149_c031040 or RLO149_c030990 or RLO149_c031000 or RLO149_c015130 or RLO149_c014180 or RLO149_c014190 or RLO149_c014200 or RLO149_c032410 or RLO149_c032620 or RLO149_c032630 or RLO149_c032640

10. (S)-2-methylbutanoyl-CoA:enzyme N6-(dihydrolipoyl)lysine S-(2-methylbutanoyl)transferase (MNXR59455_i), EC 2.3.1.168
   dihydrolipoylprotein + 2-methylbutanoyl-CoA ⇌ CoA + [Dihydrolipoyllysine-residue (2-methylpropanoyl)transferase] S-(2-methylbutanoyl)dihydrolipoyllysine  (intracellular)
   Genes: RLO149_c007920 or RLO149_c014350 or RLO149_c015130 or RLO149_c031040

11. 3-Hydroxy-2-methylpropanoate:NAD+ oxidoreductase (MNXR2960_i), EC 1.1.1.31, 1.1.1.35
   3-hydroxy-2-isobutyrate + NAD(+) ⇌ H(+) + NADH(2-) + (S)-methylmalonate semialdehyde  (intracellular)
   Genes: RLO149_c004640 or MetaCyc_GJEH_1428_MONOMER

12. (S)-Methylmalonate semialdehyde:NAD+ oxidoreductase (CoA-propanoylating) (MNXR3609_i), EC 1.2.1.27
   CoA + NAD(+) + (S)-methylmalonate semialdehyde ⇌ NADH(2-) + CO(2) + propionyl-CoA(4-)  (intracellular)
   Genes: RLO149_c014400

13. R07601 (MNXR60445_i), EC 1.2.4.4
   2 H(+) + 4-methyl-2-oxopentanoate + Thiamine diphosphate ⇌ CO(2) + 3-Methyl-1-hydroxybutyl-TPP  (intracellular)
   Genes: RLO149_c015130

14. R07602 (MNXR60446_i), EC 1.2.4.4
   H(+) + [Dihydrolipoyllysine-residue (2-methylpropanoyl)transferase] S-(3-methylbutanoyl)dihydrolipoyllysine + Thiamine diphosphate ⇌ 3-Methyl-1-hydroxybutyl-TPP + Enzyme N6-(lipoyl)lysine  (intracellular)
   Genes: RLO149_c015130

15. (2S,3S)-3-hydroxy-2-methylbutanoyl-CoA:NAD+ oxidoreductase (MNXR2909_i), EC 1.1.1.178, 1.1.1.35
   H(+) + NADH(2-) + 2-methylacetoacetyl-CoA(4-) ⇌ (2S,3S)-3-hydroxy-2-methylbutanoyl-CoA(4-) + NAD(+)  (intracellular)
   Genes: RLO149_c004640

16. (2S,3S)-3-Hydroxy-2-methylbutanoyl-CoA hydro-liase (MNXR1873_i), EC 4.2.1.17
   H2O + 2-methylbut-2-enoyl-CoA ⇌ (2S,3S)-3-hydroxy-2-methylbutanoyl-CoA(4-)  (intracellular)
   Genes: RLO149_c004640

17. L-leucine:NAD+ oxidoreductase (deaminating) (MNXR5732_i), EC 1.4.1.9
   H(+) + NADH(2-) + NH4(+) + 4-methyl-2-oxopentanoate ⇌ L-leucine zwitterion + H2O + NAD(+)  (intracellular)
   Genes: RLO149_c001960 or RLO149_c022960 or RLO149_c030550 or RLO149_c040530

18. L-Leucine:2-oxoglutarate aminotransferase (MNXR31792_i), EC 2.6.1.42, 2.6.1.6, 2.6.1.67
   4-methyl-2-oxopentanoate + L-glutamate ⇌ L-leucine zwitterion + 2-oxoglutarate  (intracellular)
   Genes: RLO149_c001960 or RLO149_c022960 or RLO149_c030550 or RLO149_c040530 or MetaCyc_GJEH_2280_MONOMER or MetaCyc_GJEH_3039_MONOMER or MetaCyc_GJEH_4152_MONOMER or MetaCyc_GJEH_4023_MONOMER

19. L-Valine:2-oxoglutarate aminotransferase (MNXR32586_i), EC 2.6.1.42, 2.6.1.6
   3-methyl-2-oxobutanoate + L-glutamate ⇌ L-valine zwitterion + 2-oxoglutarate  (intracellular)
   Genes: RLO149_c001960 or RLO149_c022960 or RLO149_c030550 or RLO149_c040530 or MetaCyc_GJEH_2280_MONOMER or MetaCyc_GJEH_3039_MONOMER or MetaCyc_GJEH_4152_MONOMER or MetaCyc_GJEH_4023_MONOMER

20. L-Isoleucine:2-oxoglutarate aminotransferase (MNXR31743_i), EC 2.6.1.42, 2.6.1.67
   2-oxoglutarate + L-isoleucine zwitterion ⇌ (S)-3-methyl-2-oxovalerate + L-glutamate  (intracellular)
   Genes: RLO149_c001960 or RLO149_c022960 or RLO149_c030550 or RLO149_c040530 or MetaCyc_GJEH_2280_MONOMER or MetaCyc_GJEH_3039_MONOMER or MetaCyc_GJEH_4152_MONOMER or MetaCyc_GJEH_4023_MONOMER

21. L-Isoleucine:oxygen oxidoreductase (deaminating) (MNXR5949_i), EC 1.4.3.2
   H2O + L-isoleucine zwitterion + dioxygen ⇌ NH4(+) + hydrogen peroxide + (S)-3-methyl-2-oxovalerate  (intracellular)
   Genes: RLO149_c001960 or RLO149_c022960 or RLO149_c030550 or RLO149_c040530

22. L-Valine:NAD+ oxidoreductase(deaminating) (MNXR14818_i), EC 1.4.1.23, 1.4.1.9
   H(+) + NADH(2-) + NH4(+) + 3-methyl-2-oxobutanoate ⇌ L-valine zwitterion + H2O + NAD(+)  (intracellular)
   Genes: RLO149_c001960 or RLO149_c022960 or RLO149_c030550 or RLO149_c040530

23. L-3-amino-isobutanoate:2-oxoglutarate aminotransferase (MNXR30457_i), EC 2.6.1.22
   2-oxoglutarate + (S)-3-aminoisobutyric acid zwitterion ⇌ L-glutamate + (S)-methylmalonate semialdehyde  (intracellular)
   Genes: MetaCyc_GJEH_3020_MONOMER

24. Propanoyl-CoA:carbon-dioxide ligase (ADP-forming) (MNXR4384_i), EC 6.4.1.3
   H(+) + (S)-methylmalonyl-CoA(5-) + ADP + phosphate ⇌ ATP + bicarbonate + propionyl-CoA(4-)  (intracellular)
   Genes: RLO149_c011750 or RLO149_c011790

25. 3-Methylcrotonoyl-CoA:carbon-dioxide ligase (ADP-forming) (MNXR35990_i), EC 6.4.1.4
   H(+) + ADP + phosphate + 3-methylglutaconyl-CoA ⇌ ATP + 3-methylbut-2-enoyl-CoA + bicarbonate  (intracellular)
   Genes: RLO149_c025140 or RLO149_c025150

26. 3-Hydroxyisopentyl-CoA hydro-lyase (MNXR5605_i), EC 4.2.1.17
   H2O + 3-methylbut-2-enoyl-CoA ⇌ 3-hydroxyisovaleryl-CoA  (intracellular)
   Genes: RLO149_c004640

27. 3-methylbutanoyl-CoA:(acceptor) 2,3-oxidoreductase (MNXR54968_i), EC 1.3.8.4, 1.3.8.7, 1.3.99.10, 1.3.99.3
   H(+) + isovaleryl-CoA + FAD ⇌ H(+) + FADH2 + 3-methylbut-2-enoyl-CoA  (intracellular)
   Genes: RLO149_c025180

28. (R)-Methylmalonyl-CoA CoA-carbonylmutase (MNXR3604_i), EC 5.4.99.2
   succinyl-CoA(5-) ⇌ (R)-methylmalonyl-CoA(5-)  (intracellular)
   Genes: RLO149_c011820

29. Methylmalonyl-CoA epimerase (MNXR3601_i), EC 5.1.99.1
   (R)-methylmalonyl-CoA(5-) ⇌ (S)-methylmalonyl-CoA(5-)  (intracellular)
   Genes: RLO149_c035990

30. (S)-3-Hydroxyisobutyryl-CoA hydro-lyase (MNXR32870_i), EC 4.2.1.17
   H2O + methacrylyl-CoA ⇌ (S)-3-hydroxyisobutyryl-CoA  (intracellular)
   Genes: RLO149_c004640